One subsystem of SRR9275343.asm1 (Gibbons-Lab/2021_microbiome_course_data), a genome-scale metabolic model of an organism or community that the file does not name: 3 reactions and 4 genes.
The model file names no subsystems; reactions are grouped by the subsystem or pathway that their identifiers have in BiGG, VMH, KEGG or MetaCyc, so a group may be only a fragment of its pathway.

1. 1,3-propanediol dehydrogenase, EC 1.1.1.202
   3-Hydroxypropanal + H+ + NADH <-> 1,3-Propanediol + NAD+  (cytosol)
   Genes: k79_23_73

2. Fumarate reductase / succinate dehydrogenase (irreversible) (periplasmic, membrane potential dissipating)
   2 H+ [periplasm] + Menaquinone 8 [cytosol] + Succinate [cytosol] -> Fumarate [cytosol] + 2 H+ [cytosol] + Menaquinol 8 [cytosol]
   Genes: k79_61_240 and k79_61_241

3. Pyruvate,phosphate dikinase., EC 2.7.9.1
   ATP + Phosphate + Pyruvate -> AMP + H+ + Phosphoenolpyruvate + Diphosphate  (cytosol)
   Genes: k79_63_224

Genes: k79_23_73, k79_61_240, k79_61_241, k79_63_224

Subsystem: Central Metabolism